coenzyme A biosynthesis I (prokaryotic) in Neurospora crassa OR74A
Subsystem of iJDZ836 (ModelSEED/ModelSEEDDatabase), a genome-scale metabolic model of Neurospora crassa OR74A. It holds 5 reactions and 5 genes.

reaction | equation | compartment | EC | gene rule | PMID
PANTOTHENATE-KIN-RXN-L2R: PANTOTHENATE-KIN-RXN | (R)-pantothenate + ATP => D-4'-phosphopantothenate + ADP + H+ | cytosol | 2.7.1.33 | NCU03154 [NCU03154.5] | -
P-PANTOCYSLIG-RXN-L2R: P-PANTOCYSLIG-RXN | D-4'-phosphopantothenate + L-cysteine + CTP => R-4'-phosphopantothenoyl-L-cysteine + diphosphate + CMP + H+ | cytosol | 6.3.2.5 | NCU09090 [NCU09090.5] | -
P-PANTOCYSDECARB-RXN-L2R: P-PANTOCYSDECARB-RXN | R-4'-phosphopantothenoyl-L-cysteine + H+ => 4'-phosphopantetheine + CO2 | cytosol | 4.1.1.36 | NCU04237 [NCU04237.5] | -
PANTEPADENYLYLTRAN-RXN-L2R: PANTEPADENYLYLTRAN-RXN | 4'-phosphopantetheine + ATP + H+ => dephospho-CoA + diphosphate | cytosol | 2.7.7.3 | NCU06029 [NCU06029.5] | -
DEPHOSPHOCOAKIN-RXN-L2R: DEPHOSPHOCOAKIN-RXN | dephospho-CoA + ATP => ADP + coenzyme A + H+ | cytosol | 2.7.1.24 | NCU00369 [NCU00369.5] | -